One subsystem of P3_G9 (Mvgnu/glyclact), a genome-scale metabolic model of an organism or community that the file does not name: 3 reactions and 3 genes.
The model file names no subsystems; reactions are grouped by the subsystem or pathway that their identifiers have in BiGG, VMH, KEGG or MetaCyc, so a group may be only a fragment of its pathway.

1. Anthranilate synthase 2, EC 4.1.3.27
   Chorismate + Ammonium → Anthranilate + H2O + H+ + Pyruvate  (cytosol)
   Genes: FAFGDGMC_00695 or FAFGDGMC_05658

2. C4HP
   3-(4-Hydroxyphenyl)pyruvate + H+ ⇌ 4-Hydroxyphenylacetaldehyde + CO2  (cytosol)

3. SKDH_1
   3-Dehydroshikimate + H+ + NADH → NAD+ + Shikimate  (cytosol)
   Genes: FAFGDGMC_01499

Genes: FAFGDGMC_00695, FAFGDGMC_05658, FAFGDGMC_01499

Subsystem: Phenylalanine, tyrosine and tryptophan biosynthesis